Arginine and proline metabolism in Streptococcus dysgalactiae subsp equisimilis GGS 124
Subsystem of AGORA2 Streptococcus dysgalactiae subsp equisimilis GGS 124, a genome-scale metabolic model of Streptococcus dysgalactiae subsp equisimilis GGS 124, version 2.01. It holds 16 reactions and 22 genes.

- 5-Deoxyadenosine + H2O -> 5-deoxyribose + Adenine in the cytosol. 5-deoxyadenosine nuclosidase, no gene assigned.
- 4-Aminobutanoate + L-arginine <-> 4-Guanidinobutanoate + Ornithine in the cytosol. L-Arginine:glycine amidinotransferase, encoded by SDEG_RS01265 or WP_041788752.1 or SDEG_RS08465 or SDEG_RS00860.
- 2-Oxoglutarate + Ornithine -> L-Glutamate 5-semialdehyde + L-glutamate in the cytosol. ornithine transaminase (EC 2.6.1.13), no gene assigned.
- L-Glutamate 5-phosphate + H+ + NADPH <-> L-Glutamate 5-semialdehyde + NADP+ + phosphate in the cytosol. Glutamate-5-semialdehyde dehydrogenase, reversible (EC 1.2.1.41), encoded by 486410.3.1700.peg.
- ATP + L-glutamate -> ADP + L-Glutamate 5-phosphate in the cytosol. glutamate 5-kinase (EC 2.7.2.11), encoded by 486410.3.1701.peg.
- L-arginine + H2O -> L-citrulline + Ammonium in the cytosol. Arginine deiminase (EC 3.5.3.6), encoded by (WP_002983803.1 or SDEG_RS07585) or (SDEG_RS07585 or WP_002983803.1).
- ATP + CO2 + Ammonium <-> ADP + Carbamoyl phosphate + 2 H+ in the cytosol. Carbamate kinase (EC 2.7.2.2), encoded by SDEG_RS07555 or arcC [WP_012767309.1].
- N(2)-acetyl-L-ornithine + Carbamoyl phosphate -> N-Acetyl-L-citrulline + phosphate in the cytosol. N-acetylornithine carbamoyltransferase (EC 2.1.3.9), encoded by SDEG_RS08460 or WP_041789220.1.
- 2-Oxoglutarate + erythro-4-hydroxy-L-glutamate(1-) -> 4-hydroxy-2-oxoglutarate(2-) + L-glutamate in the cytosol. L-Erythro-4-Hydroxyglutamate:2-Oxoglutarate Aminotransferase (EC 2.6.1.1), encoded by SDEG_RS03315 or WP_012766744.1 or SDEG_RS03685.
- 4-hydroxy-2-oxoglutarate(2-) <-> glyoxylate + Pyruvate in the cytosol. 2-dehydro-3-deoxy-phosphogluconate aldolase (EC 4.1.2.14), encoded by ((SDEG_RS06700 or SDEG_RS03245) and (SDEG_RS03245 or SDEG_RS06700)) or (SDEG_RS03245 or SDEG_RS06700).
- gamma-glutamyl-gamma-butyraldehyde + H2O + NADP+ <-> gamma-glutamyl-gamma aminobutyric acid + 2 H+ + NADPH in the cytosol. gamma-glutamyl-gamma aminobutyric acid dehydrogenase (EC 1.2.1.-), encoded by SDEG_RS05050 or WP_012766967.1.
- gamma-glutamyl-gamma-butyraldehyde + H2O + NAD+ <-> gamma-glutamyl-gamma aminobutyric acid + 2 H+ + NADH in the cytosol. Gamma-glutamyl-gamma aminobutyric acid dehydrogenase, NAD (EC 1.2.1.-), encoded by SDEG_RS05050 or WP_012766967.1.
- 5-Methylthioadenosine + H2O -> 5-Methylthio-D-ribose + Adenine in the cytosol. methylthioadenosine nucleosidase (EC 3.2.2.16), encoded by SDEG_RS02410 and SDEG_RS02410.
- NADP+ + L-proline <-> 1-Pyrroline-5-carboxylate + 2 H+ + NADPH in the cytosol. L-ProlineNADP+ 5-oxidoreductase (EC 1.5.1.2), encoded by proC [WP_003058540.1] or SDEG_RS00715.
- NAD+ + L-proline -> 1-Pyrroline-5-carboxylate + 2 H+ + NADH in the cytosol. L-ProlineNAD+ 5-Oxidoreductase (EC 1.5.1.2, 1.5.99.8), encoded by proC [WP_003058540.1] or SDEG_RS00715.
- 2 H2O + 2 H+ + N2-Succinyl-L-arginine -> CO2 + 2 Ammonium + N2-Succinyl-L-ornithine in the cytosol. Succinylarginine dihydrolase (EC 2.6.1.69), encoded by WP_002983803.1 or SDEG_RS07585.

Genes: SDEG_RS08460, WP_041789220.1, SDEG_RS01265, WP_041788752.1, SDEG_RS08465, SDEG_RS00860, WP_002983803.1, SDEG_RS07585, SDEG_RS07555, arcC, SDEG_RS06700, SDEG_RS03245, SDEG_RS03315, WP_012766744.1, SDEG_RS03685, 486410.3.1700.peg, SDEG_RS05050, WP_012766967.1, 486410.3.1701.peg, SDEG_RS02410, proC, SDEG_RS00715